Transport, Outer Membrane in Segatella copri DSM 18205
Subsystem of Prevotella copri CB7 DSM 18205 (maitevs/proyecto_redes), a genome-scale metabolic model of Segatella copri DSM 18205. It holds 7 reactions.
The model file names no subsystems; reactions are grouped by the subsystem or pathway that their identifiers have in BiGG, VMH, KEGG or MetaCyc, so a group may be only a fragment of its pathway.

1. Benzoate diffusion extracellular to periplasm (BZtex)
   Benzoate [extracellular] <=> Benzoate [periplasm]

2. Adenosine diffusion extracellular to periplasm (ADNtex)
   Adenosine [extracellular] <=> Adenosine [periplasm]

3. Chromate diffusion extracellular to periplasm (CRO4tex)
   Chromate [extracellular] <=> Chromate [periplasm]

4. Inosine diffusion extracellular to periplasm (INStex)
   Inosine [extracellular] <=> Inosine [periplasm]

5. Deoxycytidine diffusion extracellular to periplasm (DCYTtex)
   Deoxycytidine [extracellular] <=> Deoxycytidine [periplasm]

6. Deoxyuridine diffusion extracellular to periplasm (DURItex)
   Deoxyuridine [extracellular] <=> Deoxyuridine [periplasm]

7. Uridine diffusion extracellular to periplasm (URItex)
   Uridine [extracellular] <=> Uridine [periplasm]